One subsystem of blankName (QuantitativeBiology/ai-hackathon-humangem), a genome-scale metabolic model of Homo sapiens: 179 reactions and 4 genes (part 2 of 2).

85. Steryl-ester acylhydrolase, EC 3.1.1.13
   cholesterol-ester-cis-vac + H2O => cholesterol + cis-vaccenic acid + H+  (endoplasmic reticulum)
   Genes: LIPA or CEL
   Rhea 10100; KEGG R02115; MetaNetX MNXR107315

86. Acyl-CoA:cholesterol O-acyltransferase, EC 2.3.1.26
   cholesterol + oleoyl-CoA => cholesterol-ester-ol + CoA  (endoplasmic reticulum)
   Genes: SOAT1 or SOAT2
   Evidence: PMID 2760547, 7822296, 9242919
   Rhea 17729; KEGG R01461; MetaNetX MNXR105440, MNXR107008

87. Steryl-ester acylhydrolase, EC 3.1.1.13
   cholesterol-ester-ol + H2O => cholesterol + H+ + oleate  (endoplasmic reticulum)
   Genes: LIPA or CEL
   Evidence: PMID 11230747, 8112342
   Rhea 10100; KEGG R02115; MetaNetX MNXR105447, MNXR107315

88. Acyl-CoA:cholesterol O-acyltransferase, EC 2.3.1.26
   (9E)-octadecenoyl-CoA + cholesterol => cholesterol-ester-9-octa + CoA  (endoplasmic reticulum)
   Genes: SOAT1 or SOAT2
   Rhea 17729; KEGG R01461; MetaNetX MNXR107008

89. Steryl-ester acylhydrolase, EC 3.1.1.13
   cholesterol-ester-9-octa + H2O => cholesterol + elaidate + H+  (endoplasmic reticulum)
   Genes: LIPA or CEL
   Rhea 10100; KEGG R02115; MetaNetX MNXR107315

90. Acyl-CoA:cholesterol O-acyltransferase, EC 2.3.1.26
   (7Z)-octadecenoyl-CoA + cholesterol => cholesterol-ester-7-octade + CoA  (endoplasmic reticulum)
   Genes: SOAT1 or SOAT2
   Rhea 17729; KEGG R01461; MetaNetX MNXR107008

91. Steryl-ester acylhydrolase, EC 3.1.1.13
   cholesterol-ester-7-octade + H2O => (7Z)-octadecenoic acid + cholesterol + H+  (endoplasmic reticulum)
   Genes: LIPA or CEL
   Rhea 10100; KEGG R02115; MetaNetX MNXR107315

92. Acyl-CoA:cholesterol O-acyltransferase, EC 2.3.1.26
   (6Z,9Z)-octadecadienoyl-CoA + cholesterol => cholesterol-ester-6,9-octa + CoA  (endoplasmic reticulum)
   Genes: SOAT1 or SOAT2
   Rhea 17729; KEGG R01461; MetaNetX MNXR107008

93. Steryl-ester acylhydrolase, EC 3.1.1.13
   cholesterol-ester-6,9-octa + H2O => (6Z,9Z)-octadecadienoic acid + cholesterol + H+  (endoplasmic reticulum)
   Genes: LIPA or CEL
   Rhea 10100; KEGG R02115; MetaNetX MNXR107315

94. Acyl-CoA:cholesterol O-acyltransferase, EC 2.3.1.26
   cholesterol + nonadecanoyl-CoA => cholesterol-ester-nanode + CoA  (endoplasmic reticulum)
   Genes: SOAT1 or SOAT2
   Rhea 17729; KEGG R01461; MetaNetX MNXR107008

95. Steryl-ester acylhydrolase, EC 3.1.1.13
   cholesterol-ester-nanode + H2O => cholesterol + H+ + nonadecylic acid  (endoplasmic reticulum)
   Genes: LIPA or CEL
   Rhea 10100; KEGG R02115; MetaNetX MNXR107315

96. Acyl-CoA:cholesterol O-acyltransferase, EC 2.3.1.26
   cholesterol + eicosanoyl-CoA => cholesterol-ester-eico + CoA  (endoplasmic reticulum)
   Genes: SOAT1 or SOAT2
   Rhea 17729; KEGG R01461; MetaNetX MNXR107008

97. Steryl-ester acylhydrolase, EC 3.1.1.13
   cholesterol-ester-eico + H2O => cholesterol + eicosanoate + H+  (endoplasmic reticulum)
   Genes: LIPA or CEL
   Rhea 10100; KEGG R02115; MetaNetX MNXR107315

98. Acyl-CoA:cholesterol O-acyltransferase, EC 2.3.1.26
   (13Z)-eicosenoyl-CoA + cholesterol => cholesterol-ester-13-eicose + CoA  (endoplasmic reticulum)
   Genes: SOAT1 or SOAT2
   Rhea 17729; KEGG R01461; MetaNetX MNXR107008

99. Steryl-ester acylhydrolase, EC 3.1.1.13
   cholesterol-ester-13-eicose + H2O => (13Z)-eicosenoic acid + cholesterol + H+  (endoplasmic reticulum)
   Genes: LIPA or CEL
   Rhea 10100; KEGG R02115; MetaNetX MNXR107315

100. Acyl-CoA:cholesterol O-acyltransferase, EC 2.3.1.26
   (11Z)-eicosenoyl-CoA + cholesterol => cholesterol-ester-11-eico + CoA  (endoplasmic reticulum)
   Genes: SOAT1 or SOAT2
   Rhea 17729; KEGG R01461; MetaNetX MNXR107008

101. Steryl-ester acylhydrolase, EC 3.1.1.13
   cholesterol-ester-11-eico + H2O => cholesterol + cis-gondoic acid + H+  (endoplasmic reticulum)
   Genes: LIPA or CEL
   Rhea 10100; KEGG R02115; MetaNetX MNXR107315

102. Acyl-CoA:cholesterol O-acyltransferase, EC 2.3.1.26
   9-eicosenoyl-CoA + cholesterol => cholesterol-ester-9-eicose + CoA  (endoplasmic reticulum)
   Genes: SOAT1 or SOAT2
   Rhea 17729; KEGG R01461; MetaNetX MNXR107008

103. Steryl-ester acylhydrolase, EC 3.1.1.13
   cholesterol-ester-9-eicose + H2O => 9-eicosenoic acid + cholesterol + H+  (endoplasmic reticulum)
   Genes: LIPA or CEL
   Rhea 10100; KEGG R02115; MetaNetX MNXR107315

104. Acyl-CoA:cholesterol O-acyltransferase, EC 2.3.1.26
   (8Z,11Z)-eicosadienoyl-CoA + cholesterol => cholesterol-ester-8,11-eico + CoA  (endoplasmic reticulum)
   Genes: SOAT1 or SOAT2
   Rhea 17729; KEGG R01461; MetaNetX MNXR107008

105. Steryl-ester acylhydrolase, EC 3.1.1.13
   cholesterol-ester-8,11-eico + H2O => 8,11-eicosadienoic acid + cholesterol + H+  (endoplasmic reticulum)
   Genes: LIPA or CEL
   Rhea 10100; KEGG R02115; MetaNetX MNXR107315

106. Acyl-CoA:cholesterol O-acyltransferase, EC 2.3.1.26
   (5Z,8Z,11Z)-eicosatrienoyl-CoA + cholesterol => cholesterol-ester-5,8,11-eico + CoA  (endoplasmic reticulum)
   Genes: SOAT1 or SOAT2
   Rhea 17729; KEGG R01461; MetaNetX MNXR107008

107. Steryl-ester acylhydrolase, EC 3.1.1.13
   cholesterol-ester-5,8,11-eico + H2O => cholesterol + H+ + mead acid  (endoplasmic reticulum)
   Genes: LIPA or CEL
   Rhea 10100; KEGG R02115; MetaNetX MNXR107315

108. Acyl-CoA:cholesterol O-acyltransferase, EC 2.3.1.26
   cholesterol + heneicosanoyl-CoA => cholesterol-ester-heneico + CoA  (endoplasmic reticulum)
   Genes: SOAT1 or SOAT2
   Rhea 17729; KEGG R01461; MetaNetX MNXR107008

109. Steryl-ester acylhydrolase, EC 3.1.1.13
   cholesterol-ester-heneico + H2O => cholesterol + H+ + heneicosanoic acid  (endoplasmic reticulum)
   Genes: LIPA or CEL
   Rhea 10100; KEGG R02115; MetaNetX MNXR107315

110. Acyl-CoA:cholesterol O-acyltransferase, EC 2.3.1.26
   cholesterol + docosanoyl-CoA => cholesterol-ester-docosa + CoA  (endoplasmic reticulum)
   Genes: SOAT1 or SOAT2
   Rhea 17729; KEGG R01461; MetaNetX MNXR107008

111. Steryl-ester acylhydrolase, EC 3.1.1.13
   cholesterol-ester-docosa + H2O => behenic acid + cholesterol + H+  (endoplasmic reticulum)
   Genes: LIPA or CEL
   Rhea 10100; KEGG R02115; MetaNetX MNXR107315

112. Acyl-CoA:cholesterol O-acyltransferase, EC 2.3.1.26
   (13Z)-docosenoyl-CoA + cholesterol => cholesterol-ester-13-docose + CoA  (endoplasmic reticulum)
   Genes: SOAT1 or SOAT2
   Rhea 17729; KEGG R01461; MetaNetX MNXR107008

113. Steryl-ester acylhydrolase, EC 3.1.1.13
   cholesterol-ester-13-docose + H2O => cholesterol + cis-erucic acid + H+  (endoplasmic reticulum)
   Genes: LIPA or CEL
   Rhea 10100; KEGG R02115; MetaNetX MNXR107315

114. Acyl-CoA:cholesterol O-acyltransferase, EC 2.3.1.26
   (11Z)-docosenoyl-CoA + cholesterol => cholesterol-ester-11-docose + CoA  (endoplasmic reticulum)
   Genes: SOAT1 or SOAT2
   Rhea 17729; KEGG R01461; MetaNetX MNXR107008

115. Steryl-ester acylhydrolase, EC 3.1.1.13
   cholesterol-ester-11-docose + H2O => cholesterol + cis-cetoleic acid + H+  (endoplasmic reticulum)
   Genes: LIPA or CEL
   Rhea 10100; KEGG R02115; MetaNetX MNXR107315

116. Acyl-CoA:cholesterol O-acyltransferase, EC 2.3.1.26
   cholesterol + tricosanoyl-CoA => cholesterol-ester-trico + CoA  (endoplasmic reticulum)
   Genes: SOAT1 or SOAT2
   Rhea 17729; KEGG R01461; MetaNetX MNXR107008

117. Steryl-ester acylhydrolase, EC 3.1.1.13
   cholesterol-ester-trico + H2O => cholesterol + H+ + tricosanoic acid  (endoplasmic reticulum)
   Genes: LIPA or CEL
   Rhea 10100; KEGG R02115; MetaNetX MNXR107315

118. Acyl-CoA:cholesterol O-acyltransferase, EC 2.3.1.26
   cholesterol + tetracosanoyl-CoA => cholesterol-ester-tetraco + CoA  (endoplasmic reticulum)
   Genes: SOAT1 or SOAT2
   Rhea 17729; KEGG R01461; MetaNetX MNXR107008

119. Steryl-ester acylhydrolase, EC 3.1.1.13
   cholesterol-ester-tetraco + H2O => cholesterol + H+ + lignocerate  (endoplasmic reticulum)
   Genes: LIPA or CEL
   Rhea 10100; KEGG R02115; MetaNetX MNXR107315

120. Acyl-CoA:cholesterol O-acyltransferase, EC 2.3.1.26
   (15Z)-tetracosenoyl-CoA + cholesterol => cholesterol-ester-15-tetra + CoA  (endoplasmic reticulum)
   Genes: SOAT1 or SOAT2
   Rhea 17729; KEGG R01461; MetaNetX MNXR107008

121. Steryl-ester acylhydrolase, EC 3.1.1.13
   cholesterol-ester-15-tetra + H2O => cholesterol + H+ + nervonic acid  (endoplasmic reticulum)
   Genes: LIPA or CEL
   Rhea 10100; KEGG R02115; MetaNetX MNXR107315

122. Acyl-CoA:cholesterol O-acyltransferase, EC 2.3.1.26
   cholesterol + hexacosanoyl-CoA => cholesterol-ester-hexacosa + CoA  (endoplasmic reticulum)
   Genes: SOAT1 or SOAT2
   Rhea 17729; KEGG R01461; MetaNetX MNXR107008

123. Steryl-ester acylhydrolase, EC 3.1.1.13
   cholesterol-ester-hexacosa + H2O => cerotic acid + cholesterol + H+  (endoplasmic reticulum)
   Genes: LIPA or CEL
   Rhea 10100; KEGG R02115; MetaNetX MNXR107315

124. Acyl-CoA:cholesterol O-acyltransferase, EC 2.3.1.26
   cholesterol + hexacosenoyl-CoA => cholesterol-ester-hexecose + CoA  (endoplasmic reticulum)
   Genes: SOAT1 or SOAT2
   Rhea 17729; KEGG R01461; MetaNetX MNXR107008

125. Steryl-ester acylhydrolase, EC 3.1.1.13
   cholesterol-ester-hexecose + H2O => cholesterol + H+ + ximenic acid  (endoplasmic reticulum)
   Genes: LIPA or CEL
   Rhea 10100; KEGG R02115; MetaNetX MNXR107315

126. Acyl-CoA:cholesterol O-acyltransferase, EC 2.3.1.26
   cholesterol + linolenoyl-CoA => cholesterol-ester-linolen + CoA  (endoplasmic reticulum)
   Genes: SOAT1 or SOAT2
   Evidence: PMID 2760547, 7822296, 9242919
   Rhea 17729; KEGG R01461; MetaNetX MNXR105442, MNXR107008

127. Steryl-ester acylhydrolase, EC 3.1.1.13
   cholesterol-ester-linolen + H2O => cholesterol + H+ + linolenate  (endoplasmic reticulum)
   Genes: LIPA or CEL
   Evidence: PMID 11230747, 8112342
   Rhea 10100; KEGG R02115; MetaNetX MNXR105449, MNXR107315

128. Acyl-CoA:cholesterol O-acyltransferase, EC 2.3.1.26
   (6Z,9Z,12Z,15Z)-octadecatetraenoyl-CoA + cholesterol => cholesterol-ester-6,9,12,15-octa + CoA  (endoplasmic reticulum)
   Genes: SOAT1 or SOAT2
   Rhea 17729; KEGG R01461; MetaNetX MNXR107008

129. Steryl-ester acylhydrolase, EC 3.1.1.13
   cholesterol-ester-6,9,12,15-octa + H2O => cholesterol + H+ + stearidonic acid  (endoplasmic reticulum)
   Genes: LIPA or CEL
   Rhea 10100; KEGG R02115; MetaNetX MNXR107315

130. Acyl-CoA:cholesterol O-acyltransferase, EC 2.3.1.26
   (8Z,11Z,14Z,17Z)-eicosatetraenoyl-CoA + cholesterol => cholesterol-ester-8,11,14,17-eico + CoA  (endoplasmic reticulum)
   Genes: SOAT1 or SOAT2
   Rhea 17729; KEGG R01461; MetaNetX MNXR107008

131. Steryl-ester acylhydrolase, EC 3.1.1.13
   cholesterol-ester-8,11,14,17-eico + H2O => cholesterol + H+ + omega-3-arachidonic acid  (endoplasmic reticulum)
   Genes: LIPA or CEL
   Rhea 10100; KEGG R02115; MetaNetX MNXR107315

132. Acyl-CoA:cholesterol O-acyltransferase, EC 2.3.1.26
   (5Z,8Z,11Z,14Z,17Z)-eicosapentaenoyl-CoA + cholesterol => cholesterol-ester-5,8,11,14,17-eico + CoA  (endoplasmic reticulum)
   Genes: SOAT1 or SOAT2
   Rhea 17729; KEGG R01461; MetaNetX MNXR107008

133. Steryl-ester acylhydrolase, EC 3.1.1.13
   cholesterol-ester-5,8,11,14,17-eico + H2O => cholesterol + EPA + H+  (endoplasmic reticulum)
   Genes: LIPA or CEL
   Rhea 10100; KEGG R02115; MetaNetX MNXR107315

134. Acyl-CoA:cholesterol O-acyltransferase, EC 2.3.1.26
   (7Z,10Z,13Z,16Z,19Z)-docosapentaenoyl-CoA + cholesterol => cholesterol-ester-7,10,13,16,19-docosa + CoA  (endoplasmic reticulum)
   Genes: SOAT1 or SOAT2
   Rhea 17729; KEGG R01461; MetaNetX MNXR107008

135. Steryl-ester acylhydrolase, EC 3.1.1.13
   cholesterol-ester-7,10,13,16,19-docosa + H2O => cholesterol + DPA + H+  (endoplasmic reticulum)
   Genes: LIPA or CEL
   Rhea 10100; KEGG R02115; MetaNetX MNXR107315

136. Acyl-CoA:cholesterol O-acyltransferase, EC 2.3.1.26
   (9Z,12Z,15Z,18Z,21Z)-tetracosapentaenoyl-CoA + cholesterol => cholesterol-ester-9,12,15,18,21-tetra + CoA  (endoplasmic reticulum)
   Genes: SOAT1 or SOAT2
   Rhea 17729; KEGG R01461; MetaNetX MNXR107008

137. Steryl-ester acylhydrolase, EC 3.1.1.13
   cholesterol-ester-9,12,15,18,21-tetra + H2O => (9Z,12Z,15Z,18Z,21Z)-TPA + cholesterol + H+  (endoplasmic reticulum)
   Genes: LIPA or CEL
   Rhea 10100; KEGG R02115; MetaNetX MNXR107315

138. Acyl-CoA:cholesterol O-acyltransferase, EC 2.3.1.26
   (6Z,9Z,12Z,15Z,18Z,21Z)-tetracosahexaenoyl-CoA + cholesterol => cholesterol-ester-6,9,12,15,18,21-tetra + CoA  (endoplasmic reticulum)
   Genes: SOAT1 or SOAT2
   Rhea 17729; KEGG R01461; MetaNetX MNXR107008

139. Steryl-ester acylhydrolase, EC 3.1.1.13
   cholesterol-ester-6,9,12,15,18,21-tetra + H2O => (6Z,9Z,12Z,15Z,18Z,21Z)-THA + cholesterol + H+  (endoplasmic reticulum)
   Genes: LIPA or CEL
   Rhea 10100; KEGG R02115; MetaNetX MNXR107315

140. Acyl-CoA:cholesterol O-acyltransferase, EC 2.3.1.26
   (4Z,7Z,10Z,13Z,16Z,19Z)-docosahexaenoyl-CoA + cholesterol => cholesterol-ester-4,7,10,13,16,19-doco + CoA  (endoplasmic reticulum)
   Genes: SOAT1 or SOAT2
   Rhea 17729; KEGG R01461; MetaNetX MNXR107008

141. Steryl-ester acylhydrolase, EC 3.1.1.13
   cholesterol-ester-4,7,10,13,16,19-doco + H2O => cholesterol + DHA + H+  (endoplasmic reticulum)
   Genes: LIPA or CEL
   Rhea 10100; KEGG R02115; MetaNetX MNXR107315

142. Acyl-CoA:cholesterol O-acyltransferase, EC 2.3.1.26
   (11Z,14Z,17Z)-eicosatrienoyl-CoA + cholesterol => cholesterol-ester-11,14,17-eico + CoA  (endoplasmic reticulum)
   Genes: SOAT1 or SOAT2
   Rhea 17729; KEGG R01461; MetaNetX MNXR107008

143. Steryl-ester acylhydrolase, EC 3.1.1.13
   cholesterol-ester-11,14,17-eico + H2O => (11Z,14Z,17Z)-eicosatrienoic acid + cholesterol + H+  (endoplasmic reticulum)
   Genes: LIPA or CEL
   Rhea 10100; KEGG R02115; MetaNetX MNXR107315

144. Acyl-CoA:cholesterol O-acyltransferase, EC 2.3.1.26
   13,16,19-docosatrienoyl-CoA + cholesterol => cholesterol-ester-13,16,19-doco + CoA  (endoplasmic reticulum)
   Genes: SOAT1 or SOAT2
   Rhea 17729; KEGG R01461; MetaNetX MNXR107008

145. Steryl-ester acylhydrolase, EC 3.1.1.13
   cholesterol-ester-13,16,19-doco + H2O => 13,16,19-docosatrienoic acid + cholesterol + H+  (endoplasmic reticulum)
   Genes: LIPA or CEL
   Rhea 10100; KEGG R02115; MetaNetX MNXR107315

146. Acyl-CoA:cholesterol O-acyltransferase, EC 2.3.1.26
   10,13,16,19-docosatetraenoyl-CoA + cholesterol => cholesterol-ester-10,13,16,19-docosa + CoA  (endoplasmic reticulum)
   Genes: SOAT1 or SOAT2
   Rhea 17729; KEGG R01461; MetaNetX MNXR107008

147. Acyl-CoA:cholesterol O-acyltransferase, EC 2.3.1.26
   12,15,18,21-tetracosatetraenoyl-CoA + cholesterol => cholesterol-ester-12,15,18,21-tetracosa + CoA  (endoplasmic reticulum)
   Genes: SOAT1 or SOAT2
   Rhea 17729; KEGG R01461; MetaNetX MNXR107008

148. Steryl-ester acylhydrolase, EC 3.1.1.13
   cholesterol-ester-12,15,18,21-tetracosa + H2O => 12,15,18,21-tetracosatetraenoic acid + cholesterol + H+  (endoplasmic reticulum)
   Genes: LIPA or CEL
   Rhea 10100; KEGG R02115; MetaNetX MNXR107315

149. Acyl-CoA:cholesterol O-acyltransferase, EC 2.3.1.26
   cholesterol + linoleoyl-CoA => cholesterol-ester-lin + CoA  (endoplasmic reticulum)
   Genes: SOAT1 or SOAT2
   Evidence: PMID 2760547, 7822296, 9242919
   Rhea 17729; KEGG R01461; MetaNetX MNXR105441, MNXR107008

150. Steryl-ester acylhydrolase, EC 3.1.1.13
   cholesterol-ester-lin + H2O => cholesterol + H+ + linoleate  (endoplasmic reticulum)
   Genes: LIPA or CEL
   Evidence: PMID 11230747, 8112342
   Rhea 10100; KEGG R02115; MetaNetX MNXR105448, MNXR107315

151. Acyl-CoA:cholesterol O-acyltransferase, EC 2.3.1.26
   cholesterol + gamma-linolenoyl-CoA => cholesterol-ester-gamma-lin + CoA  (endoplasmic reticulum)
   Genes: SOAT1 or SOAT2
   Evidence: PMID 2760547, 7822296, 9242919
   Rhea 17729; KEGG R01461; MetaNetX MNXR105443, MNXR107008

152. Steryl-ester acylhydrolase, EC 3.1.1.13
   cholesterol-ester-gamma-lin + H2O => cholesterol + gamma-linolenate + H+  (endoplasmic reticulum)
   Genes: LIPA or CEL
   Evidence: PMID 11230747, 8112342
   Rhea 10100; KEGG R02115; MetaNetX MNXR105450, MNXR107315

153. Acyl-CoA:cholesterol O-acyltransferase, EC 2.3.1.26
   cholesterol + dihomo-gamma-linolenoyl-CoA => cholesterol-ester-dihomo-gamma + CoA  (endoplasmic reticulum)
   Genes: SOAT1 or SOAT2
   Rhea 17729; KEGG R01461; MetaNetX MNXR107008

154. Steryl-ester acylhydrolase, EC 3.1.1.13
   cholesterol-ester-dihomo-gamma + H2O => cholesterol + dihomo-gamma-linolenate + H+  (endoplasmic reticulum)
   Genes: LIPA or CEL
   Rhea 10100; KEGG R02115; MetaNetX MNXR107315

155. Acyl-CoA:cholesterol O-acyltransferase, EC 2.3.1.26
   arachidonyl-CoA + cholesterol => cholesterol-ester-arach + CoA  (endoplasmic reticulum)
   Genes: SOAT1 or SOAT2
   Evidence: PMID 2760547, 7822296, 9242919
   Rhea 17729; KEGG R01461; MetaNetX MNXR105444, MNXR107008

156. Steryl-ester acylhydrolase, EC 3.1.1.13
   cholesterol-ester-arach + H2O => arachidonate + cholesterol + H+  (endoplasmic reticulum)
   Genes: LIPA or CEL
   Evidence: PMID 11230747, 8112342
   Rhea 10100; KEGG R02115; MetaNetX MNXR105451, MNXR107315

157. Acyl-CoA:cholesterol O-acyltransferase, EC 2.3.1.26
   (7Z,10Z,13Z,16Z)-docosatetraenoyl-CoA + cholesterol => cholesterol-ester-7,10,13,16-docosa + CoA  (endoplasmic reticulum)
   Genes: SOAT1 or SOAT2
   Rhea 17729; KEGG R01461; MetaNetX MNXR107008

158. Steryl-ester acylhydrolase, EC 3.1.1.13
   cholesterol-ester-7,10,13,16-docosa + H2O => adrenic acid + cholesterol + H+  (endoplasmic reticulum)
   Genes: LIPA or CEL
   Rhea 10100; KEGG R02115; MetaNetX MNXR107315

159. Acyl-CoA:cholesterol O-acyltransferase, EC 2.3.1.26
   (9Z,12Z,15Z,18Z)-tetracosatetraenoyl-CoA + cholesterol => cholesterol-ester-9,12,15,18-tetraco + CoA  (endoplasmic reticulum)
   Genes: SOAT1 or SOAT2
   Rhea 17729; KEGG R01461; MetaNetX MNXR107008

160. Steryl-ester acylhydrolase, EC 3.1.1.13
   cholesterol-ester-9,12,15,18-tetraco + H2O => (9Z,12Z,15Z,18Z)-TTA + cholesterol + H+  (endoplasmic reticulum)
   Genes: LIPA or CEL
   Rhea 10100; KEGG R02115; MetaNetX MNXR107315

161. Acyl-CoA:cholesterol O-acyltransferase, EC 2.3.1.26
   (6Z,9Z,12Z,15Z,18Z)-tetracosapentaenoyl-CoA + cholesterol => cholesterol-ester-6,9,12,15,18-tetraco + CoA  (endoplasmic reticulum)
   Genes: SOAT1 or SOAT2
   Rhea 17729; KEGG R01461; MetaNetX MNXR107008

162. Steryl-ester acylhydrolase, EC 3.1.1.13
   cholesterol-ester-6,9,12,15,18-tetraco + H2O => (6Z,9Z,12Z,15Z,18Z)-TPA + cholesterol + H+  (endoplasmic reticulum)
   Genes: LIPA or CEL
   Rhea 10100; KEGG R02115; MetaNetX MNXR107315

163. Acyl-CoA:cholesterol O-acyltransferase, EC 2.3.1.26
   (4Z,7Z,10Z,13Z,16Z)-docosapentaenoyl-CoA + cholesterol => cholesterol-ester-4,7,10,13,16-docosa + CoA  (endoplasmic reticulum)
   Genes: SOAT1 or SOAT2
   Rhea 17729; KEGG R01461; MetaNetX MNXR107008

164. Steryl-ester acylhydrolase, EC 3.1.1.13
   cholesterol-ester-4,7,10,13,16-docosa + H2O => (4Z,7Z,10Z,13Z,16Z)-DPA + cholesterol + H+  (endoplasmic reticulum)
   Genes: LIPA or CEL
   Rhea 10100; KEGG R02115; MetaNetX MNXR107315

165. Acyl-CoA:cholesterol O-acyltransferase, EC 2.3.1.26
   (11Z,14Z)-eicosadienoyl-CoA + cholesterol => cholesterol-ester-11,14-eicosa + CoA  (endoplasmic reticulum)
   Genes: SOAT1 or SOAT2
   Rhea 17729; KEGG R01461; MetaNetX MNXR107008

166. Steryl-ester acylhydrolase, EC 3.1.1.13
   cholesterol-ester-11,14-eicosa + H2O => (11Z,14Z)-eicosadienoic acid + cholesterol + H+  (endoplasmic reticulum)
   Genes: LIPA or CEL
   Rhea 10100; KEGG R02115; MetaNetX MNXR107315

167. Acyl-CoA:cholesterol O-acyltransferase, EC 2.3.1.26
   (13Z,16Z)-docosadienoyl-CoA + cholesterol => cholesterol-ester-13,16-docosa + CoA  (endoplasmic reticulum)
   Genes: SOAT1 or SOAT2
   Rhea 17729; KEGG R01461; MetaNetX MNXR107008

168. Steryl-ester acylhydrolase, EC 3.1.1.13
   cholesterol-ester-13,16-docosa + H2O => (13Z,16Z)-docosadienoic acid + cholesterol + H+  (endoplasmic reticulum)
   Genes: LIPA or CEL
   Rhea 10100; KEGG R02115; MetaNetX MNXR107315

169. Acyl-CoA:cholesterol O-acyltransferase, EC 2.3.1.26
   10,13,16-docosatrienoyl-CoA + cholesterol => cholesterol-ester-10,13,16-docosa + CoA  (endoplasmic reticulum)
   Genes: SOAT1 or SOAT2
   Rhea 17729; KEGG R01461; MetaNetX MNXR107008

170. Steryl-ester acylhydrolase, EC 3.1.1.13
   cholesterol-ester-10,13,16-docosa + H2O => 10,13,16-docosatriynoic acid + cholesterol + H+  (endoplasmic reticulum)
   Genes: LIPA or CEL
   Rhea 10100; KEGG R02115; MetaNetX MNXR107315

171. Steryl-ester acylhydrolase, EC 3.1.1.13
   cholesterol-ester-tridec + H2O => cholesterol + H+ + tridecylic acid  (lysosome)
   Genes: LIPA or CEL
   Rhea 10100; KEGG R02115; MetaNetX MNXR107315

172. Steryl-ester acylhydrolase, EC 3.1.1.13
   cholesterol-ester-penta + H2O => cholesterol + H+ + pentadecylic acid  (lysosome)
   Genes: LIPA or CEL
   Rhea 10100; KEGG R02115; MetaNetX MNXR107315

173. Steryl-ester acylhydrolase, EC 3.1.1.13
   cholesterol-ester-palm + H2O => cholesterol + H+ + palmitate  (lysosome)
   Genes: LIPA or CEL
   Evidence: PMID 11230747, 8112342
   Rhea 10100; KEGG R02115; MetaNetX MNXR105445, MNXR107315

174. Steryl-ester acylhydrolase, EC 3.1.1.13
   cholesterol-ester-palmn + H2O => cholesterol + H+ + palmitolate  (lysosome)
   Genes: LIPA or CEL
   Rhea 10100; KEGG R02115; MetaNetX MNXR105446

175. Steryl-ester acylhydrolase, EC 3.1.1.13
   cholesterol-ester-stea + H2O => cholesterol + H+ + stearate  (lysosome)
   Genes: LIPA or CEL
   Evidence: PMID 11230747, 8112342
   Rhea 10100; KEGG R02115; MetaNetX MNXR107315

176. Steryl-ester acylhydrolase, EC 3.1.1.13
   cholesterol-ester-ol + H2O => cholesterol + H+ + oleate  (lysosome)
   Genes: LIPA or CEL
   Evidence: PMID 11230747, 8112342
   Rhea 10100; KEGG R02115; MetaNetX MNXR105447, MNXR107315

177. Steryl-ester acylhydrolase, EC 3.1.1.13
   cholesterol-ester-nanode + H2O => cholesterol + H+ + nonadecylic acid  (lysosome)
   Genes: LIPA or CEL
   Rhea 10100; KEGG R02115; MetaNetX MNXR107315

178. Steryl-ester acylhydrolase, EC 3.1.1.13
   cholesterol-ester-trico + H2O => cholesterol + H+ + tricosanoic acid  (lysosome)
   Genes: LIPA or CEL
   Rhea 10100; KEGG R02115; MetaNetX MNXR107315

179. Steryl-ester acylhydrolase, EC 3.1.1.13
   cholesterol-ester-tetraco + H2O => cholesterol + H+ + lignocerate  (lysosome)
   Genes: LIPA or CEL
   Rhea 10100; KEGG R02115; MetaNetX MNXR107315

Subsystem: Formation and hydrolysis of cholesterol esters